Lactobacillus rhamnosus strain 319_LRHA (Tjmoutinho/Lactobacillus): Arginine and proline metabolism
Organism: Lacticaseibacillus rhamnosus
12 reactions and 8 genes.
The model file names no subsystems; reactions are grouped by the subsystem or pathway that their identifiers have in BiGG, VMH, KEGG or MetaCyc, so a group may be only a fragment of its pathway.

1. ATP:L-glutamate 5-phosphotransferase, EC 2.7.2.11
   ATP + L-Glutamate ⇌ ADP + L-Glutamyl 5-phosphate  (cytosol)
   Genes: 47715__SBML_DOTiSBML_DOT__peg_._2742

2. L-glutamate-5-semialdehyde:NADP+ 5-oxidoreductase (phosphorylating), EC 1.2.1.41
   NADPH + H+ + L-Glutamyl 5-phosphate → NADP + Phosphate + L-Glutamate5-semialdehyde  (cytosol)
   Genes: 47715__SBML_DOTiSBML_DOT__peg_._2741

3. L-glutamate 5-semialdehyde dehydratase (spontaneous)
   L-Glutamate5-semialdehyde → H2O + H+ + 1-Pyrroline-5-carboxylate  (cytosol)

4. L-Proline:NADP+ 5-oxidoreductase, EC 1.5.1.2
   NADP + L-Proline ⇌ NADPH + 2 H+ + 1-Pyrroline-5-carboxylate  (cytosol)
   Genes: 47715__SBML_DOTiSBML_DOT__peg_._1210

5. L-Proline:NAD+ 5-oxidoreductase, EC 1.5.1.2
   NAD + L-Proline ⇌ NADH + 2 H+ + 1-Pyrroline-5-carboxylate  (cytosol)
   Genes: 47715__SBML_DOTiSBML_DOT__peg_._1210

6. L-Ornithine:2-oxo-acid aminotransferase, EC 2.6.1.13
   L-Glutamate + L-Glutamate5-semialdehyde → 2-Oxoglutarate + Ornithine  (cytosol)

7. L-ornithine carboxy-lyase (putrescine-forming), EC 4.1.1.17
   Ornithine + H+ → CO2 + Putrescine  (cytosol)
   Genes: 47715__SBML_DOTiSBML_DOT__peg_._1505 or 47715__SBML_DOTiSBML_DOT__peg_._642

8. L-Arginine:4-aminobutanoate amidinotransferase, EC 2.1.4.1
   L-Arginine + GABA ⇌ Ornithine + 4-Guanidinobutanoate  (cytosol)
   Genes: 47715__SBML_DOTiSBML_DOT__peg_._2673

9. gamma-glutamyl-gamma aminobutyric acid dehydrogenase, EC 1.2.1.-
   H2O + NADP + gamma-glutamyl-gamma-butyraldehyde → NADPH + 2 H+ + gamma-Glutamyl-GABA  (cytosol)
   Genes: 47715__SBML_DOTiSBML_DOT__peg_._638

10. 4-Guanidinobutanamide amidohydrolase, EC 3.5.1.4
   H2O + 4-Guanidinobutanamide → NH3 + 4-Guanidinobutanoate  (cytosol)
   Genes: 47715__SBML_DOTiSBML_DOT__peg_._764

11. 4-aminobutanal:NAD+ 1-oxidoreductase, EC 1.2.1.-, 1.2.1.19, 1.2.1.3
   H2O + NAD + 4-Aminobutanal → NADH + 2 H+ + GABA  (cytosol)
   Genes: 47715__SBML_DOTiSBML_DOT__peg_._638

12. rxn05126, EC 1.2.1.-
   H2O + NAD + gamma-glutamyl-gamma-butyraldehyde → NADH + 2 H+ + gamma-Glutamyl-GABA  (cytosol)
   Genes: 47715__SBML_DOTiSBML_DOT__peg_._638